Pentose phosphate pathway in an organism or community that the file does not name
Subsystem of Tepidimicrobiaceae_MAG_06_testmultiplegenomes (TheMEMOLab/SalmonMicrobialGenomeAtlas_SMGA), a genome-scale metabolic model of an organism or community that the file does not name. It holds 8 reactions and 10 genes.
The model file names no subsystems; reactions are grouped by the subsystem or pathway that their identifiers have in BiGG, VMH, KEGG or MetaCyc, so a group may be only a fragment of its pathway.

1. ATP D ribose 5 phosphotransferase, EC 2.7.1.15
   ATP + D-Ribose → H+ + ADP + Alpha-D-Ribose 5-phosphate  (cytosol)
   Genes: Tepidimicrobiaceae_MAG_06__testmultiplegenomes.RAST.CDS.713 or Tepidimicrobiaceae_MAG_06__testmultiplegenomes.RAST.CDS.2023

2. ATP D ribose 5 phosphate diphosphotransferase, EC 2.7.6.1
   ATP + Alpha-D-Ribose 5-phosphate ⇌ H+ + AMP + 5-Phospho-alpha-D-ribose 1-diphosphate  (cytosol)
   Genes: Tepidimicrobiaceae_MAG_06__testmultiplegenomes.RAST.CDS.1677

3. D ribose 5 phosphate aldose ketose isomerase, EC 5.3.1.6
   Alpha-D-Ribose 5-phosphate ⇌ D-Ribulose 5-phosphate  (cytosol)
   Genes: Tepidimicrobiaceae_MAG_06__testmultiplegenomes.RAST.CDS.434

4. D Ribulose 5 phosphate 3 epimerase, EC 5.1.3.1
   D-Ribulose 5-phosphate ⇌ D-Xylulose 5-phosphate  (cytosol)
   Genes: Tepidimicrobiaceae_MAG_06__testmultiplegenomes.RAST.CDS.255

5. Sedoheptulose 7 phosphate D glyceraldehyde 3 phosphate glycolaldehyde transferase, EC 2.2.1.1
   Glyceraldehyde 3-phosphate + Sedoheptulose 7-phosphate ⇌ Alpha-D-Ribose 5-phosphate + D-Xylulose 5-phosphate  (cytosol)
   Genes: (Tepidimicrobiaceae_MAG_06__testmultiplegenomes.RAST.CDS.970 or Tepidimicrobiaceae_MAG_06__testmultiplegenomes.RAST.CDS.1945) or Tepidimicrobiaceae_MAG_06__testmultiplegenomes.RAST.CDS.1946

6. 2 deoxy D ribose 5 phosphate acetaldehyde lyase D glyceraldehyde 3 phosphate forming, EC 4.1.2.4
   2-Deoxy-D-ribose 5-phosphate ⇌ Acetaldehyde + Glyceraldehyde 3-phosphate  (cytosol)
   Genes: Tepidimicrobiaceae_MAG_06__testmultiplegenomes.RAST.CDS.520

7. sedoheptulose 7 phosphate D glyceraldehyde 3 phosphate glyceronetransferase, EC 2.2.1.2
   Glyceraldehyde 3-phosphate + Sedoheptulose 7-phosphate ⇌ D-Fructose 6-phosphate + D-Erythrose 4-phosphate  (cytosol)
   Genes: Tepidimicrobiaceae_MAG_06__testmultiplegenomes.RAST.CDS.1200

8. R02750, EC 2.7.1.15
   H+ + ADP + 2-Deoxy-D-ribose 5-phosphate ⇌ ATP + Deoxyribose  (cytosol)
   Genes: Tepidimicrobiaceae_MAG_06__testmultiplegenomes.RAST.CDS.713 or Tepidimicrobiaceae_MAG_06__testmultiplegenomes.RAST.CDS.2023